M_barkeri_iMG746 (ankueken/SCC): Coenzyme B Biosynthesis
Organism: an organism or community that the file does not name
58 reactions and 14 genes.

1. 7 mercaptoheptanoate synthase_k1
   7-oxoheptanoic-acid [cytosol] + L-Cysteine [cytosol] + H [cytosol] + Nicotinamide-adenine-dinucleotide-reduced [cytosol] + Enzyme_GPR_121 → Enzyme_GPR_121_complex
   Genes: Empty_grRule_4

2. 7 mercaptoheptanoate synthase_k1
   Enzyme_GPR_121_complex → 7-oxoheptanoic-acid [cytosol] + L-Cysteine [cytosol] + H [cytosol] + Nicotinamide-adenine-dinucleotide-reduced [cytosol] + Enzyme_GPR_121
   Genes: Empty_grRule_4

3. 7 mercaptoheptanoate synthase_k2
   Enzyme_GPR_121_complex → 7-mercaptoheptanoic-acid [cytosol] + Nicotinamide-adenine-dinucleotide [cytosol] + L-Serine [cytosol] + Enzyme_GPR_121
   Genes: Empty_grRule_4

4. 7 mercaptoheptanoylthreonine synthase_k1
   7-mercaptoheptanoic-acid [cytosol] + ATP [cytosol] + L-Threonine [cytosol] + Enzyme_GPR_132 → Enzyme_GPR_132_complex
   Genes: Empty_grRule_5

5. 7 mercaptoheptanoylthreonine synthase_k1
   Enzyme_GPR_132_complex → 7-mercaptoheptanoic-acid [cytosol] + ATP [cytosol] + L-Threonine [cytosol] + Enzyme_GPR_132
   Genes: Empty_grRule_5

6. 7 mercaptoheptanoylthreonine synthase_k2
   Enzyme_GPR_132_complex → 7-mercaptoheptanoylthreonine [cytosol] + ADP [cytosol] + H [cytosol] + Phosphate [cytosol] + Enzyme_GPR_132
   Genes: Empty_grRule_5

7. coenzyme b synthatse_k1, EC 2.7.1.-
   7-mercaptoheptanoylthreonine [cytosol] + ATP [cytosol] + Enzyme_GPR_261 → Enzyme_GPR_261_complex
   Genes: Mbar_A0806

8. coenzyme b synthatse_k1, EC 2.7.1.-
   Enzyme_GPR_261_complex → 7-mercaptoheptanoylthreonine [cytosol] + ATP [cytosol] + Enzyme_GPR_261
   Genes: Mbar_A0806

9. coenzyme b synthatse_k2, EC 2.7.1.-
   Enzyme_GPR_261_complex → ADP [cytosol] + coenzyme-b [cytosol] + H [cytosol] + Enzyme_GPR_261
   Genes: Mbar_A0806

10. threo iso homo 2citrate dehydrogenase_k1
   Nicotinamide-adenine-dinucleotide [cytosol] + -threo-iso-homo-2citrate [cytosol] + Enzyme_GPR_319 → Enzyme_GPR_319_complex
   Genes: Mbar_A1339

11. threo iso homo 2citrate dehydrogenase_k1
   Enzyme_GPR_319_complex → Nicotinamide-adenine-dinucleotide [cytosol] + -threo-iso-homo-2citrate [cytosol] + Enzyme_GPR_319
   Genes: Mbar_A1339

12. threo iso homo 3citrate dehydrogenase_k1
   Nicotinamide-adenine-dinucleotide [cytosol] + -threo-iso-homo-3citrate [cytosol] + Enzyme_GPR_319 → Enzyme_GPR_319_complex
   Genes: Mbar_A1339

13. threo iso homo 2citrate dehydrogenase_k2
   Enzyme_GPR_319_complex → CO2 [cytosol] + Nicotinamide-adenine-dinucleotide-reduced [cytosol] + 2-oxoheptanedioic-acid [cytosol] + Enzyme_GPR_319
   Genes: Mbar_A1339

14. threo isohomocitrate dehydrogenase_k1
   threo-isohomocitrate [cytosol] + Nicotinamide-adenine-dinucleotide [cytosol] + Enzyme_GPR_319 → Enzyme_GPR_319_complex
   Genes: Mbar_A1339

15. threo iso homo 3citrate dehydrogenase_k1
   Enzyme_GPR_319_complex → Nicotinamide-adenine-dinucleotide [cytosol] + -threo-iso-homo-3citrate [cytosol] + Enzyme_GPR_319
   Genes: Mbar_A1339

16. cis homo 3aconitate hydrolase_k2, EC 4.2.1.114
   -threo-iso-homo-3citrate [cytosol] + Enzyme_GPR_252 → Enzyme_GPR_252_complex
   Genes: Mbar_A0714 or (Mbar_A0244 and Mbar_A1961)

17. cis homo 2aconitate hydrolase_k1, EC 4.2.1.114
   Enzyme_GPR_252_complex → cis-homo-2aconitate [cytosol] + H2O [cytosol] + Enzyme_GPR_252
   Genes: Mbar_A0714 or (Mbar_A0244 and Mbar_A1961)

18. cis homo 2aconitate hydrolase_k1, EC 4.2.1.114
   cis-homo-2aconitate [cytosol] + H2O [cytosol] + Enzyme_GPR_252 → Enzyme_GPR_252_complex
   Genes: Mbar_A0714 or (Mbar_A0244 and Mbar_A1961)

19. cis homo 2aconitate hydrolase_k2, EC 4.2.1.114
   Enzyme_GPR_252_complex → -threo-iso-homo-2citrate [cytosol] + Enzyme_GPR_252
   Genes: Mbar_A0714 or (Mbar_A0244 and Mbar_A1961)

20. cis homo 2aconitate hydrolase_k2, EC 4.2.1.114
   -threo-iso-homo-2citrate [cytosol] + Enzyme_GPR_252 → Enzyme_GPR_252_complex
   Genes: Mbar_A0714 or (Mbar_A0244 and Mbar_A1961)

21. cis homo 3aconitate hydrolase_k1, EC 4.2.1.114
   Enzyme_GPR_252_complex → H2O [cytosol] + cis-homo-3aconitate [cytosol] + Enzyme_GPR_252
   Genes: Mbar_A0714 or (Mbar_A0244 and Mbar_A1961)

22. cis homo 3aconitate hydrolase_k1, EC 4.2.1.114
   H2O [cytosol] + cis-homo-3aconitate [cytosol] + Enzyme_GPR_252 → Enzyme_GPR_252_complex
   Genes: Mbar_A0714 or (Mbar_A0244 and Mbar_A1961)

23. cis homo 3aconitate hydrolase_k2, EC 4.2.1.114
   Enzyme_GPR_252_complex → -threo-iso-homo-3citrate [cytosol] + Enzyme_GPR_252
   Genes: Mbar_A0714 or (Mbar_A0244 and Mbar_A1961)

24. cis homoaconitate hydrolase_k1
   H2O [cytosol] + cis-homoaconitate [cytosol] + Enzyme_GPR_252 → Enzyme_GPR_252_complex
   Genes: Mbar_A0714 or (Mbar_A0244 and Mbar_A1961)

25. cis homoaconitate hydrolase_k1
   Enzyme_GPR_252_complex → H2O [cytosol] + cis-homoaconitate [cytosol] + Enzyme_GPR_252
   Genes: Mbar_A0714 or (Mbar_A0244 and Mbar_A1961)

26. cis homoaconitate hydrolase_k2
   threo-isohomocitrate [cytosol] + Enzyme_GPR_252 → Enzyme_GPR_252_complex
   Genes: Mbar_A0714 or (Mbar_A0244 and Mbar_A1961)

27. cis homoaconitate hydrolase_k2
   Enzyme_GPR_252_complex → threo-isohomocitrate [cytosol] + Enzyme_GPR_252
   Genes: Mbar_A0714 or (Mbar_A0244 and Mbar_A1961)

28. R  homo 2citrate dehydratase_k1, EC 4.2.1.114
   R-homo-2citrate [cytosol] + Enzyme_GPR_252 → Enzyme_GPR_252_complex
   Genes: Mbar_A0714 or (Mbar_A0244 and Mbar_A1961)

29. R  homo 2citrate dehydratase_k1, EC 4.2.1.114
   Enzyme_GPR_252_complex → R-homo-2citrate [cytosol] + Enzyme_GPR_252
   Genes: Mbar_A0714 or (Mbar_A0244 and Mbar_A1961)

30. R  homo 2citrate dehydratase_k2, EC 4.2.1.114
   cis-homo-2aconitate [cytosol] + H2O [cytosol] + Enzyme_GPR_252 → Enzyme_GPR_252_complex
   Genes: Mbar_A0714 or (Mbar_A0244 and Mbar_A1961)

31. R  homo 2citrate dehydratase_k2, EC 4.2.1.114
   Enzyme_GPR_252_complex → cis-homo-2aconitate [cytosol] + H2O [cytosol] + Enzyme_GPR_252
   Genes: Mbar_A0714 or (Mbar_A0244 and Mbar_A1961)

32. R  homo 3citrate dehydratase_k1, EC 4.2.1.114
   R-homo-3citrate [cytosol] + Enzyme_GPR_252 → Enzyme_GPR_252_complex
   Genes: Mbar_A0714 or (Mbar_A0244 and Mbar_A1961)

33. R  homo 3citrate dehydratase_k1, EC 4.2.1.114
   Enzyme_GPR_252_complex → R-homo-3citrate [cytosol] + Enzyme_GPR_252
   Genes: Mbar_A0714 or (Mbar_A0244 and Mbar_A1961)

34. R  homo 3citrate dehydratase_k2, EC 4.2.1.114
   H2O [cytosol] + cis-homo-3aconitate [cytosol] + Enzyme_GPR_252 → Enzyme_GPR_252_complex
   Genes: Mbar_A0714 or (Mbar_A0244 and Mbar_A1961)

35. R  homo 3citrate dehydratase_k2, EC 4.2.1.114
   Enzyme_GPR_252_complex → H2O [cytosol] + cis-homo-3aconitate [cytosol] + Enzyme_GPR_252
   Genes: Mbar_A0714 or (Mbar_A0244 and Mbar_A1961)

36. S homocitrate dehydratase_k2
   H2O [cytosol] + cis-homoaconitate [cytosol] + Enzyme_GPR_8 → Enzyme_GPR_8_complex
   Genes: (Mbar_A0244 or Mbar_A1338 or Mbar_A2270) and (Mbar_A1961 or Mbar_A2167)

37. S homocitrate dehydratase_k1
   Enzyme_GPR_8_complex → S-homocitrate [cytosol] + Enzyme_GPR_8
   Genes: (Mbar_A0244 or Mbar_A1338 or Mbar_A2270) and (Mbar_A1961 or Mbar_A2167)

38. S homocitrate dehydratase_k1
   S-homocitrate [cytosol] + Enzyme_GPR_8 → Enzyme_GPR_8_complex
   Genes: (Mbar_A0244 or Mbar_A1338 or Mbar_A2270) and (Mbar_A1961 or Mbar_A2167)

39. S homocitrate dehydratase_k2
   Enzyme_GPR_8_complex → H2O [cytosol] + cis-homoaconitate [cytosol] + Enzyme_GPR_8
   Genes: (Mbar_A0244 or Mbar_A1338 or Mbar_A2270) and (Mbar_A1961 or Mbar_A2167)

40. trans homoaconitate hydrolase_k2
   S-homocitrate [cytosol] + Enzyme_GPR_42 → Enzyme_GPR_42_complex
   Genes: Empty_grRule_117

41. trans homoaconitate hydrolase_k1
   Enzyme_GPR_42_complex → H2O [cytosol] + trans-homoaconitate [cytosol] + Enzyme_GPR_42
   Genes: Empty_grRule_117

42. trans homoaconitate hydrolase_k1
   H2O [cytosol] + trans-homoaconitate [cytosol] + Enzyme_GPR_42 → Enzyme_GPR_42_complex
   Genes: Empty_grRule_117

43. trans homoaconitate hydrolase_k2
   Enzyme_GPR_42_complex → S-homocitrate [cytosol] + Enzyme_GPR_42
   Genes: Empty_grRule_117

44. threo iso homo 3citrate dehydrogenase_k2
   Enzyme_GPR_319_complex → 2-oxooctanedioic-acid [cytosol] + CO2 [cytosol] + Nicotinamide-adenine-dinucleotide-reduced [cytosol] + Enzyme_GPR_319
   Genes: Mbar_A1339

45. alpha ketosubmerate decarboxylase_k1
   2-oxooctanedioic-acid [cytosol] + H [cytosol] + Enzyme_GPR_165 → Enzyme_GPR_165_complex
   Genes: Empty_grRule_8

46. alpha ketosubmerate decarboxylase_k1
   Enzyme_GPR_165_complex → 2-oxooctanedioic-acid [cytosol] + H [cytosol] + Enzyme_GPR_165
   Genes: Empty_grRule_8

47. alpha ketosubmerate decarboxylase_k2
   Enzyme_GPR_165_complex → 7-oxoheptanoic-acid [cytosol] + CO2 [cytosol] + Enzyme_GPR_165
   Genes: Empty_grRule_8

48. threo isohomocitrate dehydrogenase_k1
   Enzyme_GPR_319_complex → threo-isohomocitrate [cytosol] + Nicotinamide-adenine-dinucleotide [cytosol] + Enzyme_GPR_319
   Genes: Mbar_A1339

49. threo isohomocitrate dehydrogenase_k2
   Enzyme_GPR_319_complex → CO2 [cytosol] + Nicotinamide-adenine-dinucleotide-reduced [cytosol] + 2-oxohexanedioic-acid [cytosol] + Enzyme_GPR_319
   Genes: Mbar_A1339

50. alpha ketoadipateCoA ligase_k1
   Acetyl-CoA [cytosol] + H2O [cytosol] + 2-oxohexanedioic-acid [cytosol] + Enzyme_GPR_285 → Enzyme_GPR_285_complex
   Genes: Mbar_A0942 or Mbar_A2192

51. alpha ketoadipateCoA ligase_k1
   Enzyme_GPR_285_complex → Acetyl-CoA [cytosol] + H2O [cytosol] + 2-oxohexanedioic-acid [cytosol] + Enzyme_GPR_285
   Genes: Mbar_A0942 or Mbar_A2192

52. alpha ketoglutarateCoA ligase_k1, EC 4.1.3
   Acetyl-CoA [cytosol] + 2-Oxoglutarate [cytosol] + Enzyme_GPR_285 → Enzyme_GPR_285_complex
   Genes: Mbar_A0942 or Mbar_A2192

53. alpha ketoadipateCoA ligase_k2
   Enzyme_GPR_285_complex → R-homo-2citrate [cytosol] + Coenzyme-A [cytosol] + H [cytosol] + Enzyme_GPR_285
   Genes: Mbar_A0942 or Mbar_A2192

54. alpha ketopimelateCoA ligase_k1
   Acetyl-CoA [cytosol] + H2O [cytosol] + 2-oxoheptanedioic-acid [cytosol] + Enzyme_GPR_285 → Enzyme_GPR_285_complex
   Genes: Mbar_A0942 or Mbar_A2192

55. alpha ketoglutarateCoA ligase_k1, EC 4.1.3
   Enzyme_GPR_285_complex → Acetyl-CoA [cytosol] + 2-Oxoglutarate [cytosol] + Enzyme_GPR_285
   Genes: Mbar_A0942 or Mbar_A2192

56. alpha ketoglutarateCoA ligase_k2, EC 4.1.3
   Enzyme_GPR_285_complex → Coenzyme-A [cytosol] + H [cytosol] + trans-homoaconitate [cytosol] + Enzyme_GPR_285
   Genes: Mbar_A0942 or Mbar_A2192

57. alpha ketopimelateCoA ligase_k1
   Enzyme_GPR_285_complex → Acetyl-CoA [cytosol] + H2O [cytosol] + 2-oxoheptanedioic-acid [cytosol] + Enzyme_GPR_285
   Genes: Mbar_A0942 or Mbar_A2192

58. alpha ketopimelateCoA ligase_k2
   Enzyme_GPR_285_complex → R-homo-3citrate [cytosol] + Coenzyme-A [cytosol] + H [cytosol] + Enzyme_GPR_285
   Genes: Mbar_A0942 or Mbar_A2192